P3_G12 (Mvgnu/glyclact): Glycolysis / Gluconeogenesis
Organism: an organism or community that the file does not name
24 reactions and 36 genes.
The model file names no subsystems; reactions are grouped by the subsystem or pathway that their identifiers have in BiGG, VMH, KEGG or MetaCyc, so a group may be only a fragment of its pathway.

1. Alcohol dehydrogenase (ethanol, NADP), EC 1.1.1.1, 1.1.1.184, 1.1.1.2, 1.1.1.21, 1.1.1.71
   Ethanol + NADP+ <=> Acetaldehyde + H+ + NADPH  (cytosol)
   Genes: LHLLFIHP_01017 or LHLLFIHP_03336

2. Enolase, EC 4.2.1.11
   D-Glycerate 2-phosphate <=> H2O + Phosphoenolpyruvate  (cytosol)
   Genes: LHLLFIHP_02392

3. Pyruvate kinase, EC 2.7.1.40
   ADP + H+ + Phosphoenolpyruvate => ATP + Pyruvate  (cytosol)
   Genes: LHLLFIHP_01388 or LHLLFIHP_01583

4. Pyruvate dehydrogenase, EC 1.2.1.51, 1.2.4.1, 1.8.1.4, 2.3.1.12
   CoA + NAD+ + Pyruvate => Acetyl-CoA + CO2 + NADH  (cytosol)
   Genes: LHLLFIHP_03338 or (LHLLFIHP_00035 and LHLLFIHP_01431) or (LHLLFIHP_01393 and LHLLFIHP_01430) or (LHLLFIHP_02519 and LHLLFIHP_03290)

5. Phosphoenolpyruvate synthase, EC 2.7.9.2
   ATP + H2O + Pyruvate => AMP + 2 H+ + Phosphoenolpyruvate + Phosphate  (cytosol)
   Genes: LHLLFIHP_00741

6. Glucose-1-phosphatase, EC 3.1.3.10
   D-Glucose 1-phosphate + H2O => D-Glucose + Phosphate  (cytosol)
   Genes: LHLLFIHP_00281 or LHLLFIHP_01501 or LHLLFIHP_03438

7. Aldose 1-epimerase (glucose)
   D-Glucose (glc__bD_c) <=> D-Glucose (glc__D_c)  (cytosol)
   Genes: LHLLFIHP_01026

8. Hexokinase (D-glucose:ATP), EC 2.7.1.1, 2.7.1.2
   ATP + D-Glucose => ADP + D-Glucose 6-phosphate + H+  (cytosol)
   Genes: LHLLFIHP_01416 or LHLLFIHP_02865 or LHLLFIHP_03329

9. G6PI2_2
   D-Glucose 6-phosphate <=> Alpha-D-glucose 6 phosphate  (cytosol)

10. Glucose-6-phosphateisomerase,glycosome
   Alpha-D-glucose 6 phosphate <=> D-Fructose 6-phosphate  (cytosol)
   Genes: LHLLFIHP_01560

11. Glucose 6 phosphate isomerase, EC 5.3.1.9
   Beta D glucose 6 phosphate <=> D-Fructose 6-phosphate  (cytosol)
   Genes: LHLLFIHP_01560

12. Phosphofructokinase, EC 2.7.1.11
   ATP + D-Fructose 6-phosphate => ADP + D-Fructose 1,6-bisphosphate + H+  (cytosol)
   Genes: LHLLFIHP_01884

13. Fructose-bisphosphate aldolase, EC 4.1.2.13
   D-Fructose 1,6-bisphosphate <=> Dihydroxyacetone phosphate + Glyceraldehyde 3-phosphate  (cytosol)
   Genes: LHLLFIHP_00175

14. Triose-phosphate isomerase, EC 5.3.1.1
   Dihydroxyacetone phosphate <=> Glyceraldehyde 3-phosphate  (cytosol)
   Genes: LHLLFIHP_01562 or LHLLFIHP_03580

15. Glyceraldehyde-3-phosphate dehydrogenase, EC 1.2.1.12, 1.2.1.59
   Glyceraldehyde 3-phosphate + NAD+ + Phosphate <=> 3-Phospho-D-glyceroyl phosphate + H+ + NADH  (cytosol)
   Genes: LHLLFIHP_00329 or LHLLFIHP_01564 or LHLLFIHP_01681

16. Glyceraldehyde-3-phosphate dehydrogenase (NAD(P)+) (phosphorylating), EC 1.2.1.13, 1.2.1.59
   3-Phospho-D-glyceroyl phosphate + H+ + NADPH => Glyceraldehyde 3-phosphate + NADP+ + Phosphate  (cytosol)
   Genes: LHLLFIHP_00329 or LHLLFIHP_01564

17. Phosphoglycerate kinase, EC 2.7.2.3
   3-Phospho-D-glycerate + ATP <=> 3-Phospho-D-glyceroyl phosphate + ADP  (cytosol)
   Genes: LHLLFIHP_01563 or LHLLFIHP_03580

18. Fructose-bisphosphatase, EC 3.1.3.11
   D-Fructose 1,6-bisphosphate + H2O => D-Fructose 6-phosphate + Phosphate  (cytosol)
   Genes: LHLLFIHP_00281 or LHLLFIHP_01225 or LHLLFIHP_02638

19. Glucose-6-phosphate isomerase, EC 5.3.1.9
   D-Glucose 6-phosphate <=> D-Fructose 6-phosphate  (cytosol)
   Genes: LHLLFIHP_01560

20. Glucose-6-phosphate phosphatase, EC 3.1.3.58, 3.1.3.9
   D-Glucose 6-phosphate + H2O => D-Glucose + Phosphate  (cytosol)
   Genes: LHLLFIHP_00281 or LHLLFIHP_01416 or LHLLFIHP_01501

21. Glycine-cleavage complex, EC 1.8.1.4
   Dihydrolipolprotein H2S2X + NAD+ => H+ + Lipoylprotein S2X + NADH  (cytosol)
   Genes: LHLLFIHP_02622

22. Glucose-1-phosphate adenylyltransferase, EC 2.7.7.27
   ATP + D-Glucose 1-phosphate + H+ => ADPglucose + Diphosphate  (cytosol)
   Genes: LHLLFIHP_00513

23. Phosphoenolpyruvate carboxykinase (GTP), EC 4.1.1.32
   GTP + Oxaloacetate => CO2 + GDP + Phosphoenolpyruvate  (cytosol)
   Genes: LHLLFIHP_00312

24. Phosphoglycerate mutase, EC 5.4.2.1, 5.4.2.11, 5.4.2.12
   D-Glycerate 2-phosphate <=> 3-Phospho-D-glycerate  (cytosol)
   Genes: LHLLFIHP_00421 or LHLLFIHP_01316

Genes: LHLLFIHP_01017, LHLLFIHP_03336, LHLLFIHP_02392, LHLLFIHP_00175, LHLLFIHP_00281, LHLLFIHP_01225, LHLLFIHP_02638, LHLLFIHP_01501, LHLLFIHP_03438, LHLLFIHP_01560, LHLLFIHP_01416, LHLLFIHP_01026, LHLLFIHP_00329, LHLLFIHP_01564, LHLLFIHP_01681, LHLLFIHP_02622, LHLLFIHP_00513, LHLLFIHP_02865, LHLLFIHP_03329, LHLLFIHP_03338, LHLLFIHP_00035, LHLLFIHP_01431, LHLLFIHP_01393, LHLLFIHP_01430, LHLLFIHP_02519, LHLLFIHP_03290, LHLLFIHP_00312, LHLLFIHP_01884, LHLLFIHP_01563, LHLLFIHP_03580, LHLLFIHP_00421, LHLLFIHP_01316, LHLLFIHP_00741, LHLLFIHP_01388, LHLLFIHP_01583, LHLLFIHP_01562